AGORA2 Enterococcus faecalis SF6375: Transport, extracellular (part 2 of 2)
Organism: Enterococcus faecalis SF6375
178 reactions and 195 genes.

reaction | equation | compartment | EC | gene rule | PMID
GLYPROabc: Glycyl-L-proline transport via ABC system | ATP [cytosol] + Glycylproline [extracellular space] + H2O [cytosol] => ADP [cytosol] + Glycylproline [cytosol] + H+ [cytosol] + phosphate [cytosol] | several | - | (WM1_RS18810 or WM1_RS07630) or (WM1_RS07620 or WM1_RS18800) or (WM1_RS18815 or WM1_RS07625) or (WM1_RS18795 or WM1_RS15630 or WM1_RS18525 or WM1_RS07605 or WM1_RS04970 or WM1_RS18715 or WM1_RS11950 or WM1_RS07190) | -
GLYTYRabc: Glycyl-L-tyrosine transport via ABC system | ATP [cytosol] + Glycyl-L-tyrosine [extracellular space] + H2O [cytosol] => ADP [cytosol] + Glycyl-L-tyrosine [cytosol] + H+ [cytosol] + phosphate [cytosol] | several | - | (WM1_RS07630 or WM1_RS18810) or (WM1_RS18800 or WM1_RS07620) or (WM1_RS07625 or WM1_RS18815) or (WM1_RS15630 or WM1_RS18795 or WM1_RS18525 or WM1_RS07605 or WM1_RS04970 or WM1_RS18715 or WM1_RS11950 or WM1_RS07190) | -
GLYt2r: Glycine Reversible Transport via Proton Symport | Glycine [extracellular space] + H+ [extracellular space] <=> Glycine [cytosol] + H+ [cytosol] | several | - | 1169280.3.908_7.peg | -
GUAt2: guanine transport in via proton symport | Guanine [extracellular space] + H+ [extracellular space] => Guanine [cytosol] + H+ [cytosol] | several | - | - | -
H2Ot: H2O Transport via Diffusion | H2O [extracellular space] <=> H2O [cytosol] | several | - | - | -
HEMEti: Heme transport via ABC system | ATP [cytosol] + H2O [cytosol] + Protoheme [extracellular space] => ADP [cytosol] + H+ [cytosol] + Protoheme [cytosol] + phosphate [cytosol] | several | 3.6.3.41 | - | -
HG2abc: Mercury (Hg+2) ABC transporter | ATP [cytosol] + H2O [cytosol] + Hg2+ [cytosol] => ADP [cytosol] + H+ [cytosol] + Hg2+ [extracellular space] + phosphate [cytosol] | several | - | WM1_RS14815 or WM1_RS17155 or WM1_RS06880 or WM1_RS10405 or WM1_RS07450 | -
HISt2r: L-histidine reversible transport via proton symport | H+ [extracellular space] + L-histidine [extracellular space] <=> H+ [cytosol] + L-histidine [cytosol] | several | - | - | -
HMPyrABC: Hydroxymethylpyrimidine transport via ABC | 4-Amino-5-hydroxymethyl-2-methylpyrimidine [extracellular space] + ATP [cytosol] + H2O [cytosol] => 4-Amino-5-hydroxymethyl-2-methylpyrimidine [cytosol] + ADP [cytosol] + H+ [cytosol] + phosphate [cytosol] | several | - | 1169280.3.2284_28.peg or 1169280.3.2285_29.peg or 1169280.3.2286_26.peg | -
HYXNt: Hypoxanthine Transport | Hypoxanthine [extracellular space] <=> Hypoxanthine [cytosol] | several | - | WM1_RS08555 or WM1_RS16375 | -
ILEt2r: L-isoleucine reversible transport via proton symport | H+ [extracellular space] + L-isoleucine [extracellular space] <=> H+ [cytosol] + L-isoleucine [cytosol] | several | - | WM1_RS05730 | -
ILEt4: Transport of L-Isoleucine  via Sodium Symport | L-isoleucine [extracellular space] + Sodium [extracellular space] => L-isoleucine [cytosol] + Sodium [cytosol] | several | - | 1169280.3.270_27.peg | -
LACTLt: Lactulose transport via proton symport | H+ [extracellular space] + Lactulose [extracellular space] <=> H+ [cytosol] + Lactulose [cytosol] | several | - | - | -
LACpts: Lactose transport via PEP:Pyr PTS | Lactose [extracellular space] + Phosphoenolpyruvate [cytosol] => Lactose 6-phosphate [cytosol] + Pyruvate [cytosol] | several | 2.8.3.1 | WM1_RS17980 or WM1_RS17985 or WM1_RS17980 | -
LEUt2r: L-leucine reversible transport via proton symport | H+ [extracellular space] + L-leucine [extracellular space] <=> H+ [cytosol] + L-leucine [cytosol] | several | - | WM1_RS05730 | -
LEUt4: Transport of L-Leucine via Sodium Symport | L-leucine [extracellular space] + Sodium [extracellular space] => L-leucine [cytosol] + Sodium [cytosol] | several | - | 1169280.3.270_27.peg | -
LYSt2r: L-lysine reversible transport via proton symport | H+ [extracellular space] + L-lysine [extracellular space] <=> H+ [cytosol] + L-lysine [cytosol] | several | - | 1169280.3.273_25.peg or 1169280.3.274_27.peg | -
L_LACt2r: L-Lactate Reversible Transport via Proton Symport | H+ [extracellular space] + L-lactate [extracellular space] <=> H+ [cytosol] + L-lactate [cytosol] | several | - | - | -
MALTHXabc: maltohexaose transport via ABC system | ATP [cytosol] + H2O [cytosol] + Maltohexaose [extracellular space] => ADP [cytosol] + H+ [cytosol] + Maltohexaose [cytosol] + phosphate [cytosol] | several | - | WM1_RS10135 or WM1_RS10130 or WM1_RS10140 | -
MALTTRabc: Maltotriose transport via ABC system | ATP [cytosol] + H2O [cytosol] + maltotriose [extracellular space] => ADP [cytosol] + H+ [cytosol] + maltotriose [cytosol] + phosphate [cytosol] | several | 3.6.3 | unknown gene and WM1_RS10135 and WM1_RS10130 and WM1_RS10140 | -
MALTabc: maltose transport via ABC system | ATP [cytosol] + H2O [cytosol] + Maltose [extracellular space] => ADP [cytosol] + H+ [cytosol] + Maltose [cytosol] + phosphate [cytosol] | several | 3.6.3.19 | (WM1_RS13580 and WM1_RS13585 and WM1_RS13590) or WM1_RS07760 or (WM1_RS10140 and WM1_RS10135 and WM1_RS10130) | -
MALTpts: maltose transport via PEP:Pyr PTS | Maltose [extracellular space] + Phosphoenolpyruvate [cytosol] => Maltose 6-phosphate [cytosol] + Pyruvate [cytosol] | several | - | (WM1_RS04810 or WM1_RS07855) and unknown gene and (WM1_RS04810 or WM1_RS07855) and WM1_RS06655 | -
MALt2r: L-malate reversible transport via proton symport | H+ [extracellular space] + L-malate [extracellular space] <=> H+ [cytosol] + L-malate [cytosol] | several | - | - | -
MANabc: mannose transport via ABC transporter | ATP [cytosol] + H2O [cytosol] + D-Mannose [extracellular space] => ADP [cytosol] + H+ [cytosol] + D-Mannose [cytosol] + phosphate [cytosol] | several | - | - | -
MANpts: D-mannose transport via PEP:Pyr PTS | D-Mannose [extracellular space] + Phosphoenolpyruvate [cytosol] => D-Mannose 6-phosphate [cytosol] + Pyruvate [cytosol] | several | - | (WM1_RS04785 or WM1_RS12570 or WM1_RS18470 or WM1_RS19565) or (unknown gene and (WM1_RS18490 or WM1_RS04775 or WM1_RS12585) and (WM1_RS19560 or WM1_RS12575 or WM1_RS18475 or WM1_RS04780) and (WM1_RS04775 or WM1_RS04770 or WM1_RS18480 or WM1_RS16670 or WM1_RS12580) and WM1_RS06655) | -
METALAabc: L-methionyl-L-alanine transport via ABC system | ATP [cytosol] + H2O [cytosol] + L-methionyl-L-alanine [extracellular space] => ADP [cytosol] + H+ [cytosol] + L-methionyl-L-alanine [cytosol] + phosphate [cytosol] | several | - | (WM1_RS07630 or WM1_RS18810) or (WM1_RS18800 or WM1_RS07620) or (WM1_RS18815 or WM1_RS07625) or (WM1_RS04970 or WM1_RS07605 or WM1_RS18525 or WM1_RS15630 or WM1_RS18795 or WM1_RS07190 or WM1_RS11950 or WM1_RS18715) | -
METDabc: D-methionine transport via ABC system | ATP [cytosol] + H2O [cytosol] + D-Methionine [extracellular space] => ADP [cytosol] + H+ [cytosol] + D-Methionine [cytosol] + phosphate [cytosol] | several | - | unknown gene and (WM1_RS13205 or WM1_RS14385) and (WM1_RS13200 or WM1_RS14380 or WM1_RS19490) | -
METSOX1abc: L-methionine S-oxide transport via ABC system | ATP [cytosol] + H2O [cytosol] + L-Methionine Sulfoxide [extracellular space] => ADP [cytosol] + H+ [cytosol] + L-Methionine Sulfoxide [cytosol] + phosphate [cytosol] | several | - | unknown gene and (WM1_RS13205 or WM1_RS14385) and (WM1_RS14380 or WM1_RS13200 or WM1_RS19490) | -
METSOX2abc: L-methionine R-oxide transport via ABC system | ATP [cytosol] + H2O [cytosol] + L-methionine-R-sulfoxide [extracellular space] => ADP [cytosol] + H+ [cytosol] + L-methionine-R-sulfoxide [cytosol] + phosphate [cytosol] | several | - | unknown gene and (WM1_RS13205 or WM1_RS14385) and (WM1_RS13200 or WM1_RS14380 or WM1_RS19490) | -
METabc: L-methionine transport via ABC system | ATP [cytosol] + H2O [cytosol] + L-methionine [extracellular space] => ADP [cytosol] + H+ [cytosol] + L-methionine [cytosol] + phosphate [cytosol] | several | - | 1169280.3.1763_25.peg or 1169280.3.1764_24.peg or 1169280.3.1772_28.peg or 1169280.3.1773_27.peg or 1169280.3.1774_26.peg or 1169280.3.1996_25.peg or 1169280.3.1997_24.peg or 1169280.3.3017_25.peg or 1169280.3.3019_23.peg or 1169280.3.905_23.peg | -
MK8t: Menaquinone Secretion/ Uptake (Menaquinone 8) | Menaquinone 8 [cytosol] <=> Menaquinone 8 [extracellular space] | several | - | - | -
MNLpts: mannitol transport via PEP:Pyr PTS | D-Mannitol [extracellular space] + Phosphoenolpyruvate [cytosol] => D-Mannitol 1-phosphate [cytosol] + Pyruvate [cytosol] | several | - | WM1_RS06655 and (WM1_RS16885 or WM1_RS16900) and (WM1_RS16910 or WM1_RS16890) and (WM1_RS16910 or WM1_RS16890) and unknown gene | -
MNabc: manganese transport via ABC system | ATP [cytosol] + H2O [cytosol] + Mn2+ [extracellular space] => ADP [cytosol] + H+ [cytosol] + Mn2+ [cytosol] + phosphate [cytosol] | several | 3.6.3.35 | unknown gene and (WM1_RS06040 or WM1_RS13170) and (WM1_RS06045 or WM1_RS13175) and (WM1_RS06050 or WM1_RS13180) | -
MNt2: manganese transport in via proton symport | H+ [extracellular space] + Mn2+ [extracellular space] => H+ [cytosol] + Mn2+ [cytosol] | several | - | WM1_RS12350 or WM1_RS08720 | -
MQN7te: Menaquinone 7 secretion | Menaquinone 7 [cytosol] => Menaquinone 7 [extracellular space] | several | - | - | -
MTHFTe: Transport of Thf, Extracellular | 5-Methyltetrahydrofolate [cytosol] => 5-Methyltetrahydrofolate [extracellular space] | several | - | - | -
NACabc: Nicotinic acid transport in via ABC transporter | ATP [cytosol] + H2O [cytosol] + Nicotinate [extracellular space] => ADP [cytosol] + H+ [cytosol] + Nicotinate [cytosol] + phosphate [cytosol] | several | - | 1169280.3.687.peg | -
NAt3_1: Sodium Proton Antiporter (H:Na Is 1:1) | H+ [extracellular space] + Sodium [cytosol] <=> H+ [cytosol] + Sodium [extracellular space] | several | - | (WM1_RS10925 or WM1_RS17165) or (unknown gene and (WM1_RS17165 or WM1_RS10925)) | -
NH4tb: Transport of Ammonium ion | Ammonium [extracellular space] <=> Ammonium [cytosol] | several | 3.2.1.18 | - | -
NMNP: NMN permease | NMN [extracellular space] => NMN [cytosol] | several | - | 1169280.3.488_8.peg | -
O2t5i: O2 transport in via diffusion | O2 [extracellular space] => O2 [cytosol] | several | - | - | -
PBt: Lead (Pb+2) ABC transporter | ATP [cytosol] + H2O [cytosol] + Lead [cytosol] => ADP [cytosol] + H+ [cytosol] + Lead [extracellular space] + phosphate [cytosol] | several | - | WM1_RS10405 or WM1_RS06880 or WM1_RS17155 or WM1_RS14815 or WM1_RS07450 | -
PIabc: phosphate transport via ABC system | ATP [cytosol] + H2O [cytosol] + phosphate [extracellular space] => ADP [cytosol] + H+ [cytosol] + 2 phosphate [cytosol] | several | 3.6.3.27 | WM1_RS11800 and WM1_RS11795 and (WM1_RS11790 or WM1_RS11785) and (WM1_RS11805 or WM1_RS11535) | -
PIt6b: Transport of Orthophosphate | H+ [extracellular space] + phosphate [extracellular space] <=> H+ [cytosol] + phosphate [cytosol] | several | 3.2.1.18 | WM1_RS14185 | -
PNTOabc: Pantothenate transport via ECF transporter | ATP [cytosol] + H2O [cytosol] + (R)-Pantothenate [extracellular space] => ADP [cytosol] + H+ [cytosol] + phosphate [cytosol] + (R)-Pantothenate [cytosol] | several | - | - | -
PPIt2e: Diphosphate export via proton symport | H+ [cytosol] + Diphosphate [cytosol] => H+ [extracellular space] + Diphosphate [extracellular space] | several | - | WM1_RS14185 | -
PROabc: L-proline transport via ABC system | ATP [cytosol] + H2O [cytosol] + L-proline [extracellular space] => ADP [cytosol] + H+ [cytosol] + phosphate [cytosol] + L-proline [cytosol] | several | - | WM1_RS06435 or WM1_RS06440 | -
PTRCabc: Putrescine-ABC transport | ATP [cytosol] + H2O [cytosol] + Putrescine [extracellular space] => ADP [cytosol] + H+ [cytosol] + phosphate [cytosol] + Putrescine [cytosol] | several | 3.6.3.31 | (WM1_RS09505 or WM1_RS15050) and unknown genes and (WM1_RS15040 or WM1_RS09500) and (WM1_RS15035 or WM1_RS09510) and (WM1_RS09495 or WM1_RS15045) | -
PYDAMabc: Pyridoxamine transport via ECF transporter | ATP [cytosol] + H2O [cytosol] + Pyridoxamine [extracellular space] => ADP [cytosol] + H+ [cytosol] + phosphate [cytosol] + Pyridoxamine [cytosol] | several | - | - | -
PYDXNabc: Pyridoxine transport via ECF transporter | ATP [cytosol] + H2O [cytosol] + Pyridoxine [extracellular space] => ADP [cytosol] + H+ [cytosol] + phosphate [cytosol] + Pyridoxine [cytosol] | several | - | - | -
PYDXabc: Pyridoxal transport via ECF transporter | ATP [cytosol] + H2O [cytosol] + Pyridoxal [extracellular space] => ADP [cytosol] + H+ [cytosol] + phosphate [cytosol] + Pyridoxal [cytosol] | several | - | - | -
Q8abc: Ubiquinone-8 uptake via ABC transporter | ATP [cytosol] + H2O [cytosol] + Ubiquinone-8 [extracellular space] => ADP [cytosol] + H+ [cytosol] + phosphate [cytosol] + Ubiquinone-8 [cytosol] | several | - | - | -
R406te: beta-glucuronidase reaction product export R406 | R406 [cytosol] => R406 [extracellular space] | several | - | - | -
R788t2: R788 (Fostamatinib) transport in via proton symport | H+ [extracellular space] + R788 (Fostamatinib) [extracellular space] => H+ [cytosol] + R788 (Fostamatinib) [cytosol] | several | - | - | -
RIBFLVt2: riboflavin transport in via proton symport | H+ [extracellular space] + Riboflavin [extracellular space] => H+ [cytosol] + Riboflavin [cytosol] | several | - | WM1_RS10765 | -
r1106: Postulated Transport Reaction | Riboflavin [extracellular space] <=> Riboflavin [cytosol] | several | - | 1169280.3.1171.peg | -
RIBFLVt3: Riboflavin Transport (ATP Dependent) | ATP [cytosol] + H2O [cytosol] + Riboflavin [extracellular space] => ADP [cytosol] + H+ [cytosol] + phosphate [cytosol] + Riboflavin [cytosol] | several | - | 1169280.3.1273.peg | -
SALCpts: salicin transport via PEP:Pyr PTS | Phosphoenolpyruvate [cytosol] + Salicin [extracellular space] => Pyruvate [cytosol] + Salicin 6-phosphate [cytosol] | several | - | WM1_RS06655 and (WM1_RS17290 or WM1_RS11075 or WM1_RS14695) and (WM1_RS14695 or WM1_RS17290 or WM1_RS11075) and (WM1_RS11075 or WM1_RS17290 or WM1_RS14695) and unknown gene | -
SBTpts: D sorbitol transport via PEPPyr PTS | Phosphoenolpyruvate [cytosol] + D-glucitol [extracellular space] => Pyruvate [cytosol] + D-Sorbitol 6-phosphate [cytosol] | several | - | unknown gene and WM1_RS04540 and WM1_RS04550 and WM1_RS06655 and WM1_RS04545 | -
SERt2r: L-serine reversible transport via proton symport | H+ [extracellular space] + L-serine [extracellular space] <=> H+ [cytosol] + L-serine [cytosol] | several | - | - | -
SO4t2: sulfate transport in via proton symport | H+ [extracellular space] + sulfate [extracellular space] <=> H+ [cytosol] + sulfate [cytosol] | several | - | WM1_RS18310 or WM1_RS07675 | -
SPMDabc: spermidine transport via ABC system | ATP [cytosol] + H2O [cytosol] + Spermidine [extracellular space] => ADP [cytosol] + H+ [cytosol] + phosphate [cytosol] + Spermidine [cytosol] | several | 3.6.3.31 | (WM1_RS09495 or WM1_RS15045) and unknown gene and (WM1_RS09510 or WM1_RS15035) and (WM1_RS15040 or WM1_RS09500) and (WM1_RS09505 or WM1_RS15050) and unknown genes | -
SUCCt2r: succinate transport via proton symport | H+ [extracellular space] + Succinate [extracellular space] <=> H+ [cytosol] + Succinate [cytosol] | several | - | - | -
SUCpts: sucrose transport via PEP:Pyr PTS | Phosphoenolpyruvate [cytosol] + Sucrose [extracellular space] => Pyruvate [cytosol] + Sucrose 6-phosphate [cytosol] | several | 2.7.1.69 | (WM1_RS20615 or WM1_RS11045 or WM1_RS14150) and WM1_RS06655 and (WM1_RS11045 or WM1_RS14150 or WM1_RS20615) and unknown gene | -
THFte: Tetrahydrofolate secretion | 5,6,7,8-Tetrahydrofolate [cytosol] => 5,6,7,8-Tetrahydrofolate [extracellular space] | several | - | - | -
THMabc: thiamine transport via ABC system | ATP [cytosol] + H2O [cytosol] + Thiamin [extracellular space] => ADP [cytosol] + H+ [cytosol] + phosphate [cytosol] + Thiamin [cytosol] | several | - | 1169280.3.2831.peg | -
THMt3: Thiamine Transport in via Proton Antiport | H+ [cytosol] + Thiamin [extracellular space] <=> H+ [extracellular space] + Thiamin [cytosol] | several | - | WM1_RS19805 | -
THRt2r: L-threonine reversible transport via proton symport | H+ [extracellular space] + L-threonine [extracellular space] <=> H+ [cytosol] + L-threonine [cytosol] | several | - | - | -
TMAOt2r: Trimethylamine N-oxide transport via proton symport, reversible | H+ [extracellular space] + Trimethylamine N-oxide [extracellular space] <=> H+ [cytosol] + Trimethylamine N-oxide [cytosol] | several | - | - | -
TMAt2r: Trimethylamine transport via proton symport, reversible | H+ [extracellular space] + trimethylamine [extracellular space] <=> H+ [cytosol] + trimethylamine [cytosol] | several | - | - | -
TREpts: trehalose transport via PEP:Pyr PTS | Phosphoenolpyruvate [cytosol] + Trehalose [extracellular space] => Pyruvate [cytosol] + alpha,alpha-Trehalose 6-phosphate [cytosol] | several | 2.7.1.69 | unknown gene and WM1_RS13540 and WM1_RS06655 and WM1_RS13540 | -
TRPt2r: L-tryptophan reversible transport via proton symport | H+ [extracellular space] + L-tryptophan [extracellular space] <=> H+ [cytosol] + L-tryptophan [cytosol] | several | - | - | -
TYMt2r: Tyramine transport in via proton symport reversible | H+ [extracellular space] + Tyramine [extracellular space] <=> H+ [cytosol] + Tyramine [cytosol] | several | - | - | -
TYRt2r: L-tyrosine reversible transport via proton symport | H+ [extracellular space] + L-tyrosine [extracellular space] <=> H+ [cytosol] + L-tyrosine [cytosol] | several | - | 1169280.3.374.peg | -
URAt2: uracil transport in via proton symport | H+ [extracellular space] + uracil [extracellular space] => H+ [cytosol] + uracil [cytosol] | several | - | WM1_RS19805 or WM1_RS11610 | -
VALt2r: L-valine reversible transport via proton symport | H+ [extracellular space] + L-valine [extracellular space] <=> H+ [cytosol] + L-valine [cytosol] | several | - | WM1_RS05730 | -
VALt4: L-Valine Transport in via Sodium Symport | Sodium [extracellular space] + L-valine [extracellular space] => Sodium [cytosol] + L-valine [cytosol] | several | - | 1169280.3.270_27.peg | -
XANt2: xanthine transport in via proton symport | H+ [extracellular space] + Xanthine [extracellular space] => H+ [cytosol] + Xanthine [cytosol] | several | - | 1169280.3.1875.peg | -
ZNabc: zinc transport via ABC system | ATP [cytosol] + H2O [cytosol] + Zinc [extracellular space] => ADP [cytosol] + H+ [cytosol] + phosphate [cytosol] + Zinc [cytosol] | several | 3.6.3.5 | WM1_RS04940 and WM1_RS04935 and WM1_RS04945 | -
r1144: Major Facilitator (Mfs) Tcdb:2.A.18.6.3 | L-glutamate [extracellular space] + Sodium [extracellular space] => L-glutamate [cytosol] + Sodium [cytosol] | several | - | WM1_RS17005 | -
r2137: Major Facilitator(MFS) TCDB:2.A.1.14.6 | Chloride [extracellular space] <=> Chloride [cytosol] | several | - | WM1_RS18325 | -
t7ACZP: 7-Aminoclonazepam transport, reversible, hypothetical reaction | 7-Aminoclonazepam [extracellular space] <=> 7-Aminoclonazepam [cytosol] | several | - | - | -
tANZP: 7-Amino Nitrozepam transport, reversible, hypothetical reaction | 7-Amino Nitrozepam [extracellular space] <=> 7-Amino Nitrozepam [cytosol] | several | - | - | -
tCAP: Chloramphenicol transport, reversible, hypothetical reaction | Chloramphenicol [extracellular space] <=> Chloramphenicol [cytosol] | several | - | - | -
tCZP: Clonazepam transport, reversible, hypothetical reaction | Clonazepam [extracellular space] <=> Clonazepam [cytosol] | several | - | - | -
tNCAP: Nitrosochloramphenicol transport, reversible, hypothetical reaction | Nitrosochloramphenicol [extracellular space] <=> Nitrosochloramphenicol [cytosol] | several | - | - | -
tNZP: Nitrazepam transport, reversible, hypothetical reaction | Nitrazepam, Benzalin, Neozepam [extracellular space] <=> Nitrazepam, Benzalin, Neozepam [cytosol] | several | - | - | -
Cuabc: Copper transport via ABC system | ATP [cytosol] + Cu2+ [extracellular space] + H2O [cytosol] => ADP [cytosol] + Cu2+ [cytosol] + H+ [cytosol] + phosphate [cytosol] | several | 3.6.3.4 | WM1_RS07450 or WM1_RS10405 or WM1_RS06880 or WM1_RS17155 or WM1_RS14815 | -
Cut1: Copper export via ATPase | ATP [cytosol] + Cu2+ [cytosol] + H2O [cytosol] => ADP [cytosol] + Cu2+ [extracellular space] + H+ [cytosol] + phosphate [cytosol] | several | 3.6.3, 3.6.3.4 | WM1_RS07450 or WM1_RS06880 or WM1_RS10405 or WM1_RS14815 or WM1_RS17155 | -
Kt1r: potassium transport via uniport reversible (facilitated diffusion) | potassium [extracellular space] <=> potassium [cytosol] | several | - | - | -
Kt3: potassium proton antiporter irreversible | H+ [extracellular space] + potassium [cytosol] => H+ [cytosol] + potassium [extracellular space] | several | - | WM1_RS17170 or WM1_RS16255 | -
NH4t4: ammonium transport out via K+ antiport | potassium [cytosol] + Ammonium [extracellular space] => potassium [extracellular space] + Ammonium [cytosol] | several | - | WM1_RS17445 | -
MG2abc: magnesium transport via ABC system | ATP [cytosol] + H2O [cytosol] + magnesium [extracellular space] => ADP [cytosol] + H+ [cytosol] + magnesium [cytosol] + phosphate [cytosol] | several | 3.6.3.2 | - | -
MGt5: magnesium transport in/out via permease (no H+) | magnesium [cytosol] <=> magnesium [extracellular space] | several | - | WM1_RS08285 | -
RIBABCte: D-ribose transport out via ABC system | ATP [cytosol] + H2O [cytosol] + D-ribose [cytosol] => ADP [cytosol] + H+ [cytosol] + phosphate [cytosol] + D-ribose [extracellular space] | several | - | unknown gene and WM1_RS16400 and unknown genes | -
RIBabc: D-ribose transport via ABC system | ATP [cytosol] + H2O [cytosol] + D-ribose [extracellular space] => ADP [cytosol] + H+ [cytosol] + phosphate [cytosol] + D-ribose [cytosol] | several | 3.6.3.17 | unknown genes and WM1_RS16400) or WM1_RS16395 | -